One subsystem of Sphingomonas sp. Leaf257 (dtriadis/ModelSEEDpy), a genome-scale metabolic model of Sphingomonas sp. Leaf257: 9 reactions and 7 genes.
The model file names no subsystems; reactions are grouped by the subsystem or pathway that their identifiers have in BiGG, VMH, KEGG or MetaCyc, so a group may be only a fragment of its pathway.

1. D-ribulose 5-phosphate formate-lyase (L-3,4-dihydroxybutan-2-one 4-phosphate-forming), EC 4.1.99.12
   D-Ribulose5-phosphate → Formate + H+ + 3-4-dihydroxy-2-butanone4-phosphate  (cytosol)
   Genes: ASF14_RS12640 or ASF14_RS14210

2. 5-amino-6-(D-ribitylamino)uracil butanedionetransferase, EC 2.5.1.78
   4--1-D-Ribitylamino-5-aminouracil + 3-4-dihydroxy-2-butanone4-phosphate → 2 H2O + Phosphate + H+ + 6-7-Dimethyl-8--1-D-ribityllumazine  (cytosol)
   Genes: ASF14_RS14215

3. 6,7-Dimethyl-8-(1-D-ribityl)lumazine:6,7-dimethyl-8-(1-D-ribityl)lumazine 2,3-butanediyltransferase, EC 2.5.1.9
   H+ + 2 6-7-Dimethyl-8--1-D-ribityllumazine → Riboflavin + 4--1-D-Ribitylamino-5-aminouracil  (cytosol)
   Genes: ASF14_RS14205

4. ATP:riboflavin 5'-phosphotransferase, EC 2.7.1.26
   ATP + Riboflavin ⇌ ADP + FMN + H+  (cytosol)
   Genes: ASF14_RS14815

5. ATP:FMN adenylyltransferase, EC 2.7.7.2
   ATP + FMN → PPi + FAD  (cytosol)
   Genes: ASF14_RS14815

6. GTP 7,8-8,9-dihydrolase (diphosphate-forming), EC 3.5.4.25
   3 H2O + GTP → PPi + Formate + 3 H+ + 2,5-Diamino-6-(5'-phosphoribosylamino)-4-pyrimidineone  (cytosol)
   Genes: ASF14_RS12640 or ASF14_RS14210 or ASF14_RS18640

7. 2,5-Diamino-6-hydroxy-4-(5-phosphoribosylamino)-pyrimidine 2-aminohydrolase, EC 3.5.4.26
   H2O + H+ + 2,5-Diamino-6-(5'-phosphoribosylamino)-4-pyrimidineone → NH3 + 5-Amino-6--5-phosphoribosylaminouracil  (cytosol)
   Genes: ASF14_RS14200

8. 5-amino-6-(5-phosphoribitylamino)uracil:NADP+ 1'-oxidoreductase, EC 1.1.1.193
   NADP + 5-Amino-6--5-phosphoribitylaminouracil ⇌ NADPH + H+ + 5-Amino-6--5-phosphoribosylaminouracil  (cytosol)
   Genes: ASF14_RS14200

9. 2,5-diamino-6-ribitylamino-4(3H)-pyrimidinone 5'-phosphate deaminase, EC 3.5.4.-
   H2O + H+ + 2,5-diamino-6-ribitylamino-4(3H)-pyrimidinone 5'-phosphate → NH3 + 5-Amino-6--5-phosphoribitylaminouracil  (cytosol)
   Genes: ASF14_RS14200

Genes: ASF14_RS12640, ASF14_RS14210, ASF14_RS18640, ASF14_RS14815, ASF14_RS14215, ASF14_RS14205, ASF14_RS14200

Subsystem: Riboflavin metabolism